Transport reactions in Homo sapiens (part 20 of 21)
Subsystem of Generic genome-scale metabolic model of Homo sapiens (QuantitativeBiology/ai-hackathon-humangem), a genome-scale metabolic model of Homo sapiens. It holds 4018 reactions and 538 genes.

reaction | equation | compartment | EC | gene rule | PMID
MAR20113 | MAM00185c [cytosol] ⇌ MAM00185m [mitochondria] | several | - | - | -
MAR20115 | AMP [cytosol] ⇌ AMP [peroxisome] | several | - | SLC25A17 | 22185573
MAR20116 | ADP [cytosol] ⇌ ADP [peroxisome] | several | - | SLC25A17 | 22185573
MAR20118 | CoA [peroxisome] + FMN [cytosol] ⇌ CoA [cytosol] + FMN [peroxisome] | several | - | SLC25A17 | 22185573
MAR20119 | FAD [peroxisome] + FMN [cytosol] ⇌ FAD [cytosol] + FMN [peroxisome] | several | - | SLC25A17 | 22185573
MAR20120 | FMN [cytosol] + NAD+ [peroxisome] ⇌ FMN [peroxisome] + NAD+ [cytosol] | several | - | SLC25A17 | 22185573
MAR20121 | AMP [peroxisome] + FMN [cytosol] ⇌ AMP [cytosol] + FMN [peroxisome] | several | - | SLC25A17 | 22185573
MAR20122 | ADP [peroxisome] + FMN [cytosol] ⇌ ADP [cytosol] + FMN [peroxisome] | several | - | SLC25A17 | 22185573
MAR20123 | CoA [peroxisome] + FAD [cytosol] ⇌ CoA [cytosol] + FAD [peroxisome] | several | - | SLC25A17 | 22185573
MAR20124 | FAD [cytosol] + NAD+ [peroxisome] ⇌ FAD [peroxisome] + NAD+ [cytosol] | several | - | SLC25A17 | 22185573
MAR20125 | AMP [peroxisome] + FAD [cytosol] ⇌ AMP [cytosol] + FAD [peroxisome] | several | - | SLC25A17 | 22185573
MAR20126 | ADP [peroxisome] + FAD [cytosol] ⇌ ADP [cytosol] + FAD [peroxisome] | several | - | SLC25A17 | 22185573
MAR20127 | CoA [peroxisome] + NAD+ [cytosol] ⇌ CoA [cytosol] + NAD+ [peroxisome] | several | - | SLC25A17 | 22185573
MAR20128 | AMP [peroxisome] + NAD+ [cytosol] ⇌ AMP [cytosol] + NAD+ [peroxisome] | several | - | SLC25A17 | 22185573
MAR20129 | ADP [peroxisome] + NAD+ [cytosol] ⇌ ADP [cytosol] + NAD+ [peroxisome] | several | - | SLC25A17 | 22185573
MAR20130 | AMP [cytosol] + CoA [peroxisome] ⇌ AMP [peroxisome] + CoA [cytosol] | several | - | SLC25A17 | 22185573
MAR20131 | ADP [cytosol] + CoA [peroxisome] ⇌ ADP [peroxisome] + CoA [cytosol] | several | - | SLC25A17 | 22185573
MAR20165 | GTP [cytosol] ⇌ GTP [mitochondria] | several | - | SLC25A36 or SLC25A33 | 25320081
Transport (ATP-Dependent) into Extracellular Space | (2R)-pristanic acid [cytosol] + ATP [cytosol] + H2O [cytosol] → (2R)-pristanic acid [extracellular] + ADP [cytosol] + H+ [cytosol] + Pi [cytosol] | several | - | - | 9831619, 5555776, 23104810
Export of 5'-deoxyadenosine from mitochondria | 5-deoxyadenosine [mitochondria] ⇌ 5-deoxyadenosine [cytosol] | several | - | - | 34126623
transport of 5-deoxyadenosine (cytosol to extracellular) | 5-deoxyadenosine [cytosol] ⇌ 5-deoxyadenosine [extracellular] | several | - | - | -
Transport of 1,2-D-glucosyl-5-D-(galactosyloxy)-L-lysine-procollagen (Cytosol to Extracellular) | 1,2-D-glucosyl-5-D-(galactosyloxy)-L-lysine-procollagen [cytosol] → 1,2-D-glucosyl-5-D-(galactosyloxy)-L-lysine-procollagen [extracellular] | several | - | - | 7982970, 20470363
(S)-dihydroorotate transport, cytosol to extracellular | (S)-dihydroorotate [cytosol] ⇌ (S)-dihydroorotate [extracellular] | several | - | - | 30643150
transport of cholesterol (cytosol to extracellular) | cholesterol [cytosol] ⇌ cholesterol [extracellular] | several | - | NPC1L1 | -
Biotin Reversible Transport via Proton Symport, Mitochondria | biotin [cytosol] + H+ [cytosol] ⇌ biotin [mitochondria] + H+ [mitochondria] | several | 3.5.1.12 | SLC16A1 | 12949353, 15121743, 16011464
Biotin Uptake (Antiport) | biotin [extracellular] + H+ [cytosol] → biotin [cytosol] + H+ [extracellular] | several | - | - | 14770311, 15623830
Release of Biotin Across the Basolatral Membrane | biotin [cytosol] → biotin [extracellular] | several | - | - | 1953660, 21749321
transport of biotin (cytosol to extracellular) | biotin [extracellular] + H+ [extracellular] → biotin [cytosol] + H+ [cytosol] | several | - | SLC16A1 | -
transport of biotin (cytosol to nucleus) | biotin [cytosol] ⇌ biotin [nucleus] | several | - | - | -
Biotin Transport via Sodium Symport | biotin [extracellular] + 2 Na+ [extracellular] → biotin [cytosol] + 2 Na+ [cytosol] | several | - | SLC5A6 | 10329687, 10334869, 12646417, 15561972, 9516450
transport of Ca2+ (cytosol to extracellular), PMCA | ATP [cytosol] + Ca2+ [cytosol] + H2O [cytosol] → ADP [cytosol] + Ca2+ [extracellular] + H+ [cytosol] + Pi [cytosol] | several | 7.2.2.10 | ATP2B4 or ATP2B3 or ATP2B1 or ATP2B2 | 691040, 8396145
Na+/Ca2+-NH4+ Antiport | Ca2+ [extracellular] + 4 Na+ [cytosol] + NH4+ [extracellular] ⇌ Ca2+ [cytosol] + 4 Na+ [extracellular] + NH4+ [cytosol] | several | - | SLC24A1 or SLC24A2 | 10484410, 10662833, 11294880, 12379639, 14770312, 9478004
transport of Ca2+ and Na+ (cytosol to extracellular) | Ca2+ [cytosol] + 3 Na+ [extracellular] → Ca2+ [extracellular] + 3 Na+ [cytosol] | several | - | SLC8A3 or SLC8A2 or SLC8A1 | -
Transport of Homocarnosine | Ca2+ [cytosol] + H+ [extracellular] + homocarnosine [cytosol] ⇌ Ca2+ [extracellular] + H+ [cytosol] + homocarnosine [extracellular] | several | - | - | 24514908
Calcium (Ca+2) Transport via Ion Channels (Extracellular to Cytosol) | Ca2+ [extracellular] ⇌ Ca2+ [cytosol] | several | - | CACNA1G or CACNA1S or CACNA1I or CACNA1F or TRPV5 or CACNA1A or CACNA1B or CACNA1C or CACNA1D or ORAI2 or TRPV6 or ORAI3 or CACNA1H or CACNA1E or ORAI1 | 21749716, 21746798, 16921383, 17442569, 11097838, 19261737, 29258289
transport of Ca2+ and K+ (cytosol to extracellular) | Ca2+ [cytosol] + K+ [cytosol] + 4 Na+ [extracellular] → Ca2+ [extracellular] + K+ [extracellular] + 4 Na+ [cytosol] | several | - | SLC24A1 or SLC24A4 or SLC24A2 or SLC24A3 or SLC24A5 | -
transport of Ca2+ and Na+ (cytosol to extracellular) | Ca2+ [cytosol] + 4 Na+ [extracellular] + NH3 [cytosol] → Ca2+ [extracellular] + 4 Na+ [cytosol] + NH3 [extracellular] | several | - | SLC24A1 or SLC24A2 | -
transport of Li+ (cytosol to extracellular) | Ca2+ [cytosol] + 4 Li+ [extracellular] → Ca2+ [extracellular] + 4 Li+ [cytosol] | several | - | SLC8B1 | -
transport of Ca2+ (cytosol to endoplasmic reticulum), SERCA | ATP [cytosol] + 2 Ca2+ [cytosol] + H2O [cytosol] → ADP [cytosol] + 2 Ca2+ [endoplasmic reticulum] + H+ [cytosol] + Pi [cytosol] | several | 7.2.2.10 | ATP2A1 or ATP2A2 or ATP2A3 | 15189143, 7876199
transport of Ca2+ (endoplasmic reticulum to cytosol) | Ca2+ [endoplasmic reticulum] → Ca2+ [cytosol] | several | - | ITPR1 or ITPR2 or ITPR3 or RYR1 or RYR2 or RYR3 or TMCO1 | 25555684, 27212239
transport of Ca2+ (cytosol to Golgi apparatus), SERCA | ATP [cytosol] + 2 Ca2+ [cytosol] + H2O [cytosol] → ADP [cytosol] + 2 Ca2+ [Golgi apparatus] + H+ [cytosol] + Pi [cytosol] | several | 7.2.2.10 | ATP2A1 or ATP2A2 or ATP2A3 | 15590060, 20439740
transport of Ca2+ (Golgi apparatus to cytosol) | Ca2+ [Golgi apparatus] → Ca2+ [cytosol] | several | - | ITPR1 or ITPR2 or ITPR3 or RYR1 or RYR2 or RYR3 | 9736609, 20439740
transport of Ca2+ (cytosol to Golgi apparatus), SPCA | ATP [cytosol] + Ca2+ [cytosol] + H2O [cytosol] → ADP [cytosol] + Ca2+ [Golgi apparatus] + H+ [cytosol] + Pi [cytosol] | several | 7.2.2.10 | ATP2C1 or ATP2C2 | 15590060, 15831496, 20439740
Cholesterol Intracellular Transport | cholesterol [endoplasmic reticulum] ⇌ cholesterol [mitochondria] | several | - | - | 12370263, 12770731
transport of cholesterol (cytosol to mitochondria) | cholesterol [cytosol] ⇌ cholesterol [mitochondria] | several | - | - | -
transport of cholesterol (lysosome to mitochondria) | cholesterol [lysosome] ⇌ cholesterol [mitochondria] | several | - | STARD3 | -
transport of glycerol (cytosol to extracellular) | glycerol [cytosol] ⇌ glycerol [extracellular] | several | - | AQP7 or AQP3 | 9124577
Water And Glycerol Transport by Aqp | glycerol [extracellular] + H2O [extracellular] ⇌ glycerol [cytosol] + H2O [cytosol] | several | - | AQP9 or AQP10 or AQP7 or AQP3 | -
transport of glycerol (cytosol to mitochondria) | glycerol [cytosol] ⇌ glycerol [mitochondria] | several | - | - | 9124577
transport of PE-LD pool (cytosol to extracellular) | ATP [cytosol] + H2O [cytosol] + PE-LD pool [cytosol] → ADP [cytosol] + H+ [cytosol] + PE-LD pool [extracellular] + Pi [cytosol] | several | - | - | 12663868, 16622704, 17404808
Phosphatidylethanolamine Flippase | ATP [cytosol] + H2O [cytosol] + PE-LD pool [extracellular] → ADP [cytosol] + H+ [cytosol] + PE-LD pool [cytosol] + Pi [cytosol] | several | 7.6.2.1 | ABCB4 or ATP8A1 or ATP10A | 10198212, 10856717, 11353404
Phosphatidylethanolamine Flippase | ATP [cytosol] + H2O [cytosol] + PE-LD pool [cytosol] → ADP [cytosol] + H+ [cytosol] + PE-LD pool [mitochondria] + Pi [cytosol] | several | 7.6.2.1 | ATP8A1 or ATP10A | 10198212, 10856717, 11353404
transport of PE-LD pool (cytosol to mitochondria) | PE-LD pool [cytosol] ⇌ PE-LD pool [mitochondria] | several | - | - | -
Phosphatidylethanolamine Transport | PE-LD pool [extracellular] ⇌ PE-LD pool [cytosol] | several | 2.3.1.12 | - | 11591435, 12814641, 15599942, 1679347, 7487879, 8188243
transport of PE-LD pool (cytosol to Golgi apparatus) | PE-LD pool [cytosol] ⇌ PE-LD pool [Golgi apparatus] | several | - | - | -
Transport of Iron (Fe2+), Mitochondrial | Fe2+ [cytosol] + H+ [inner mitochondria] → Fe2+ [mitochondria] + H+ [mitochondria] | several | - | - | 10383398, 12755454
transport of leukotriene E4 (cytosol to extracellular) | leukotriene E4 [cytosol] ⇌ leukotriene E4 [extracellular] | several | - | SLC22A10 | 12883891, 12856180, 11023036, 1554704, 18021224, 4553030, 793184, 8725559, 8781017, 12739169
transport of leukotriene E4 (cytosol to nucleus) | leukotriene E4 [cytosol] ⇌ leukotriene E4 [nucleus] | several | - | - | -
transport of leukotriene A4 (cytosol to nucleus) | leukotriene A4 [cytosol] ⇌ leukotriene A4 [nucleus] | several | - | - | -
transport of leukotriene B4 (cytosol to peroxisome) | leukotriene B4 [cytosol] ⇌ leukotriene B4 [peroxisome] | several | - | - | -
transport of leukotriene E4 (cytosol to peroxisome) | leukotriene E4 [cytosol] → leukotriene E4 [peroxisome] | several | - | - | -
Transport of Thromboxane B2 | thromboxane B2 [cytosol] ⇌ thromboxane B2 [endoplasmic reticulum] | several | - | - | -
transport of cholesterol (cytosol to endoplasmic reticulum) | cholesterol [cytosol] ⇌ cholesterol [endoplasmic reticulum] | several | - | - | -
transport of cholesterol (cytosol to endoplasmic reticulum) | ATP [endoplasmic reticulum] + cholesterol [endoplasmic reticulum] + H2O [endoplasmic reticulum] → ADP [endoplasmic reticulum] + cholesterol [cytosol] + H+ [endoplasmic reticulum] + Pi [endoplasmic reticulum] | several | - | - | 15209530
transport of cholesterol (cytosol to extracellular) | ATP [cytosol] + cholesterol [cytosol] + H2O [cytosol] → ADP [cytosol] + cholesterol [extracellular] + H+ [cytosol] + Pi [cytosol] | several | - | (ABCG5 and ABCG8) or ABCA1 or ABCG1 | 12663868, 16622704, 17404808
transport of cholesterol (cytosol to Golgi apparatus) | cholesterol [cytosol] ⇌ cholesterol [Golgi apparatus] | several | - | HDLBP or NPC1 | -
transport of cholesterol (cytosol to Golgi apparatus) | ATP [cytosol] + cholesterol [Golgi apparatus] + H2O [cytosol] → ADP [cytosol] + cholesterol [cytosol] + H+ [cytosol] + Pi [cytosol] | several | - | ABCA1 | -
transport of cholesterol (cytosol to lysosome) | cholesterol [cytosol] ⇌ cholesterol [lysosome] | several | - | HDLBP or NPC1 | -
transport of cholesterol (lysosome to endoplasmic reticulum) | cholesterol [lysosome] ⇌ cholesterol [endoplasmic reticulum] | several | - | - | -
ATP-Binding Cassette (ABC) Tcdb:3.A.1.204.5 | ATP [endoplasmic reticulum] + cholesterol [endoplasmic reticulum] + H2O [endoplasmic reticulum] → ADP [endoplasmic reticulum] + cholesterol [extracellular] + H+ [endoplasmic reticulum] + Pi [endoplasmic reticulum] | several | - | ABCG5 and ABCG8 | 15209530
3'-phosphoadenylyl-sulfate:cholesterol sulfotransferase | cholesterol + PAPS → cholesterol-sulfate + H+ + PAP | cytosol | 2.8.2.2 | SULT2B1 or SULT1A3 | -
transport of cholesterol-sulfate (cytosol to endoplasmic reticulum) | cholesterol-sulfate [cytosol] ⇌ cholesterol-sulfate [endoplasmic reticulum] | several | - | - | -
Transport of Cholesterol Sulfate, Extracellular Space, within Lipoproteins | cholesterol-sulfate [cytosol] → cholesterol-sulfate [extracellular] | several | - | - | 10998465
Transport of pristanoyl-CoA, Peroxisomal | pristanoyl-CoA [peroxisome] ⇌ pristanoyl-CoA [cytosol] | several | - | - | -
Transport of Pristanoylcoa from Cytosol to Peroxisomes | ATP [cytosol] + H2O [cytosol] + pristanoyl-CoA [cytosol] → ADP [cytosol] + H+ [cytosol] + Pi [cytosol] + pristanoyl-CoA [peroxisome] | several | - | ABCD3 | 11356164
Phosphatidylserine Scramblase | PS-LD pool [cytosol] ⇌ PS-LD pool [Golgi apparatus] | several | - | - | 10856717
Phosphatidylserine Flippase | ATP [cytosol] + H2O [cytosol] + PS-LD pool [extracellular] → ADP [cytosol] + H+ [cytosol] + Pi [cytosol] + PS-LD pool [cytosol] | several | - | ATP8A1 or ATP10A | 10198212, 10856717, 11353404
Phosphatidylserine Flippase | ATP [cytosol] + H2O [cytosol] + PS-LD pool [cytosol] → ADP [cytosol] + H+ [cytosol] + Pi [cytosol] + PS-LD pool [mitochondria] | several | - | ATP8A1 or ATP10A | 10198212, 10856717, 11353404
Transport of Phosphatidylserine | PS-LD pool [extracellular] ⇌ PS-LD pool [cytosol] | several | 2.7.8.8 | - | -
Phosphatidylserine Transport by ABCa1 | ATP [cytosol] + H2O [cytosol] + PS-LD pool [cytosol] → ADP [cytosol] + H+ [cytosol] + Pi [cytosol] + PS-LD pool [extracellular] | several | - | ABCA1 | -
transport of 7alpha-hydroxycholest-4-en-3-one (cytosol to endoplasmic reticulum) | 7alpha-hydroxycholest-4-en-3-one [cytosol] ⇌ 7alpha-hydroxycholest-4-en-3-one [endoplasmic reticulum] | several | - | - | 12543708
Active Transport | 7alpha-hydroxycholest-4-en-3-one [endoplasmic reticulum] + ATP [endoplasmic reticulum] + H2O [endoplasmic reticulum] → 7alpha-hydroxycholest-4-en-3-one [cytosol] + ADP [endoplasmic reticulum] + H+ [endoplasmic reticulum] + Pi [endoplasmic reticulum] | several | - | - | 12543708
Transport of 7Alpha-Hydroxycholest-4-En-3-One, Active Transport | 7alpha-hydroxycholest-4-en-3-one [cytosol] + ATP [cytosol] + H2O [cytosol] → 7alpha-hydroxycholest-4-en-3-one [extracellular] + ADP [cytosol] + H+ [cytosol] + Pi [cytosol] | several | - | ABCB11 or ABCC3 or ABCC11 | 19498215
Transport of 7Alpha-Hydroxycholest-4-En-3-One, Sodium Symport | 7alpha-hydroxycholest-4-en-3-one [cytosol] + Na+ [cytosol] ⇌ 7alpha-hydroxycholest-4-en-3-one [extracellular] + Na+ [extracellular] | several | - | SLC10A1 | 19498215
Ribose Transport in via Proton Symporter | H+ [extracellular] + ribose [extracellular] → H+ [cytosol] + ribose [cytosol] | several | - | - | 15234337
transport of ribose (cytosol to extracellular) | ribose [cytosol] ⇌ ribose [extracellular] | several | - | - | 15234337
Thiamine Transport in via Proton Symport, Mitochondrial | H+ [inner mitochondria] + thiamin [cytosol] → H+ [mitochondria] + thiamin [mitochondria] | several | 2.3.1.21 | - | 12014993
Vitamin D3 Transport from Mitochondria | vitamin D3 [mitochondria] ⇌ vitamin D3 [cytosol] | several | - | - | -
transport of vitamin D3 (cytosol to mitochondria) | H+ [inner mitochondria] + vitamin D3 [cytosol] → H+ [mitochondria] + vitamin D3 [mitochondria] | several | - | - | -
transport of vitamin D3 (cytosol to extracellular) | vitamin D3 [cytosol] → vitamin D3 [extracellular] | several | - | - | -
transport of calcitriol (cytosol to mitochondria) | calcitriol [cytosol] ⇌ calcitriol [mitochondria] | several | - | - | -
calcitriol,adrenodoxin:oxygen oxidoreductase (24-hydroxylating) | calcitriol + H+ + NADPH + O2 → calcitetrol + H2O + NADP+ | mitochondria | 1.14.15.16 | CYP24A1 | -
transport of fructose (cytosol to extracellular) | fructose [cytosol] ⇌ fructose [extracellular] | several | - | SLC2A9 or SLC2A11 or SLC2A8 or SLC2A5 or SLC2A2 or SLC2A7 | 12750891
transport of fructose (cytosol to extracellular) | fructose [extracellular] + Na+ [extracellular] → fructose [cytosol] + Na+ [cytosol] | several | - | SLC5A9 | -
transport of 5-aminolevulinate (cytosol to mitochondria) | 5-aminolevulinate [cytosol] ⇌ 5-aminolevulinate [mitochondria] | several | - | - | -
transport of inositol (cytosol to endoplasmic reticulum) | inositol [cytosol] → inositol [endoplasmic reticulum] | several | - | - | 10785372, 1313850, 1992775, 3085711, 7822436, 8240303
transport of inositol (cytosol to extracellular) | inositol [cytosol] ⇌ inositol [extracellular] | several | - | SLC2A13 | 10785372, 1313850, 1992775, 3085711, 7822436, 8240303
transport of inositol (cytosol to extracellular) | inositol [extracellular] + Na+ [extracellular] → inositol [cytosol] + Na+ [cytosol] | several | - | SLC5A3 | -
transport of inositol (cytosol to extracellular) | inositol [extracellular] + 2 Na+ [extracellular] → inositol [cytosol] + 2 Na+ [cytosol] | several | - | SLC5A11 or SLC5A3 | -
transport of inositol (cytosol to extracellular) | H+ [extracellular] + inositol [extracellular] → H+ [cytosol] + inositol [cytosol] | several | - | SLC2A13 | -
transport of thymidine (cytosol to extracellular) | Na+ [extracellular] + thymidine [extracellular] → Na+ [cytosol] + thymidine [cytosol] | several | - | SLC28A1 | 12856181, 10772724
transport of thymidine (cytosol to mitochondria) | thymidine [cytosol] ⇌ thymidine [mitochondria] | several | - | SLC29A1 | 12838422, 12006583, 14747464, 16595656, 17187757, 17279066, 7479738
transport of thymidine (cytosol to extracellular) | thymidine [cytosol] ⇌ thymidine [extracellular] | several | - | SLC29A1 or SLC29A2 | 12838422, 12006583, 14747464, 16595656, 17187757, 17279066, 7479738
transport of thymidine (cytosol to extracellular) | 2 Na+ [extracellular] + thymidine [extracellular] → 2 Na+ [cytosol] + thymidine [cytosol] | several | - | SLC28A3 | 12856181
transport of thymidine (cytosol to lysosome) | thymidine [cytosol] ⇌ thymidine [lysosome] | several | - | SLC29A3 | -
Thymidine Transport in via Proton Symport Reversible | H+ [extracellular] + thymidine [extracellular] ⇌ H+ [cytosol] + thymidine [cytosol] | several | - | SLC28A3 | -
transport of nicotinate (cytosol to extracellular) | nicotinate [cytosol] ⇌ nicotinate [extracellular] | several | - | - | 17928533
Transport of Nicotinate | H+ [extracellular] + nicotinate [extracellular] → H+ [cytosol] + nicotinate [cytosol] | several | - | SLC22A13 | 18411268, 15728713
Nicotinate Transport by Smct1 | Na+ [extracellular] + nicotinate [extracellular] ⇌ Na+ [cytosol] + nicotinate [cytosol] | several | - | SLC5A8 | -
transport of creatine (cytosol to extracellular) | creatine [cytosol] ⇌ creatine [extracellular] | several | - | SLC6A8 or SLC16A9 | 11165387, 12110547, 12145274, 15918910, 3896131, 9386672
transport of creatine (cytosol to extracellular) | creatine [extracellular] + 2 Na+ [extracellular] → creatine [cytosol] + 2 Na+ [cytosol] | several | - | SLC6A8 | -
transport of creatine (cytosol to mitochondria) | creatine [cytosol] → creatine [mitochondria] | several | - | - | -
transport of deoxyguanosine (cytosol to mitochondria) | deoxyguanosine [cytosol] → deoxyguanosine [mitochondria] | several | - | SLC29A1 or SLC29A2 | 12006583, 16595656, 17187757, 3566277
transport of histamine (cytosol to extracellular) | histamine [cytosol] ⇌ histamine [extracellular] | several | - | SLC22A2 or SLC22A3 or SLC22A1 | 12883891
S-Adenosyl-L-Methionine:Histamine N-Tele-Methyltransferase, Extracellular | histamine + SAM → H+ + N-methylhistamine + SAH | extracellular | - | HNMT | 12358773
transport of cytidine (cytosol to extracellular) | cytidine [cytosol] ⇌ cytidine [extracellular] | several | - | SLC29A1 or SLC29A2 | 12838422, 12006583, 14747464, 16595656, 17187757, 17279066, 7479738
transport of cytidine (cytosol to extracellular) | cytidine [extracellular] + Na+ [extracellular] → cytidine [cytosol] + Na+ [cytosol] | several | - | SLC28A1 | 12856181, 10772724
transport of cytidine (cytosol to lysosome) | cytidine [cytosol] ⇌ cytidine [lysosome] | several | - | SLC29A3 | -
transport of cytidine (cytosol to mitochondria) | cytidine [cytosol] ⇌ cytidine [mitochondria] | several | - | SLC29A1 | -
transport of cytidine (cytosol to nucleus) | cytidine [cytosol] ⇌ cytidine [nucleus] | several | - | - | -
Cytidine Transport in via Proton Symport, Reversible | cytidine [extracellular] + H+ [extracellular] ⇌ cytidine [cytosol] + H+ [cytosol] | several | - | SLC28A3 | -
transport of cytidine (cytosol to extracellular) | cytidine [extracellular] + 2 Na+ [extracellular] → cytidine [cytosol] + 2 Na+ [cytosol] | several | - | SLC28A3 | 12856181
transport of deoxyuridine (cytosol to extracellular) | deoxyuridine [cytosol] ⇌ deoxyuridine [extracellular] | several | - | SLC29A1 or SLC29A2 | 12838422, 12006583, 14747464, 16595656, 17187757, 17279066, 7479738
transport of deoxyuridine (cytosol to extracellular) | deoxyuridine [extracellular] + Na+ [extracellular] → deoxyuridine [cytosol] + Na+ [cytosol] | several | - | SLC28A2 or SLC28A1 or SLC28A3 | 12856181, 10772724
transport of deoxyuridine (cytosol to nucleus) | deoxyuridine [cytosol] ⇌ deoxyuridine [nucleus] | several | - | - | -
transport of deoxyuridine (cytosol to extracellular) | deoxyuridine [extracellular] + 2 Na+ [extracellular] → deoxyuridine [cytosol] + 2 Na+ [cytosol] | several | - | SLC28A3 | 12856181
transport of spermine (cytosol to extracellular) | spermine [cytosol] ⇌ spermine [extracellular] | several | - | SLC22A1 | 1526979
Spermine Transport via Proton Antiport | H+ [cytosol] + spermine [extracellular] ⇌ H+ [extracellular] + spermine [cytosol] | several | - | - | 21749716
transport of spermine (cytosol to peroxisome) | spermine [cytosol] ⇌ spermine [peroxisome] | several | - | PXMP2 | 19352492
transport of ascorbate (cytosol to extracellular) | ascorbate [extracellular] + Na+ [extracellular] → ascorbate [cytosol] + Na+ [cytosol] | several | - | SLC23A2 or SLC23A1 | 14977409
transport of ascorbate (cytosol to extracellular) | ascorbate [cytosol] ⇌ ascorbate [extracellular] | several | - | - | -
transport of ascorbate (cytosol to extracellular) | ascorbate [extracellular] + 2 Na+ [extracellular] → ascorbate [cytosol] + 2 Na+ [cytosol] | several | - | SLC23A2 or SLC23A1 | 12845532
Transport of L-Ascorbate by Svct1 Or Svct2 Transporter | ascorbate [extracellular] + ATP [cytosol] + H2O [cytosol] + 2 Na+ [extracellular] → ADP [cytosol] + ascorbate [cytosol] + H+ [cytosol] + 2 Na+ [cytosol] + Pi [cytosol] | several | - | SLC23A2 or SLC23A1 | 18094143, 11396616, 17222174
transport of uridine (cytosol to extracellular) | uridine [cytosol] ⇌ uridine [extracellular] | several | - | SLC29A1 or SLC29A2 | 12838422, 12006583, 14747464, 16595656, 17187757, 17279066, 7479738
transport of uridine (cytosol to extracellular) | Na+ [extracellular] + uridine [extracellular] → Na+ [cytosol] + uridine [cytosol] | several | - | SLC28A2 or SLC28A1 | 12856181, 10772724
transport of uridine (cytosol to lysosome) | uridine [cytosol] ⇌ uridine [lysosome] | several | - | SLC29A3 | -
transport of uridine (cytosol to mitochondria) | uridine [cytosol] ⇌ uridine [mitochondria] | several | - | SLC29A1 | -
transport of uridine (cytosol to nucleus) | uridine [cytosol] ⇌ uridine [nucleus] | several | - | - | -
Uridine Transport in via Proton Symport Reversible | H+ [extracellular] + uridine [extracellular] ⇌ H+ [cytosol] + uridine [cytosol] | several | - | SLC28A3 | -
transport of uridine (cytosol to extracellular) | 2 Na+ [extracellular] + uridine [extracellular] → 2 Na+ [cytosol] + uridine [cytosol] | several | - | SLC28A3 | 12856181
transport of deoxyadenosine (cytosol to extracellular) | deoxyadenosine [extracellular] + Na+ [extracellular] → deoxyadenosine [cytosol] + Na+ [cytosol] | several | - | SLC28A1 | 12856181, 10772724
transport of deoxyadenosine (cytosol to extracellular) | deoxyadenosine [cytosol] ⇌ deoxyadenosine [extracellular] | several | - | SLC29A1 or SLC29A2 | 12838422, 12006583, 14747464, 16595656, 17187757, 17279066, 7479738
transport of deoxyadenosine (cytosol to extracellular) | deoxyadenosine [extracellular] + 2 Na+ [extracellular] → deoxyadenosine [cytosol] + 2 Na+ [cytosol] | several | - | SLC28A3 | 12856181
transport of deoxycytidine (cytosol to extracellular) | deoxycytidine [extracellular] + Na+ [extracellular] → deoxycytidine [cytosol] + Na+ [cytosol] | several | - | SLC28A1 | 12856181, 10772724
transport of deoxycytidine (cytosol to extracellular) | deoxycytidine [cytosol] ⇌ deoxycytidine [extracellular] | several | - | SLC29A1 or SLC29A2 | 12838422, 12006583, 14747464, 16595656, 17187757, 17279066, 7479738
transport of deoxycytidine (cytosol to extracellular) | deoxycytidine [extracellular] + 2 Na+ [extracellular] → deoxycytidine [cytosol] + 2 Na+ [cytosol] | several | - | SLC28A3 | 12856181
transport of deoxycytidine (cytosol to mitochondria) | deoxycytidine [cytosol] ⇌ deoxycytidine [mitochondria] | several | - | SLC29A1 or SLC29A2 | 12838422, 12006583, 14747464, 16595656, 17187757, 17279066, 7479738
transport of deoxycytidine (cytosol to nucleus) | deoxycytidine [cytosol] ⇌ deoxycytidine [nucleus] | several | - | - | -
transport of deoxyguanosine (cytosol to extracellular) | deoxyguanosine [extracellular] + Na+ [extracellular] → deoxyguanosine [cytosol] + Na+ [cytosol] | several | - | SLC28A2 | 12856181, 10772724
transport of deoxyguanosine (cytosol to extracellular) | deoxyguanosine [cytosol] ⇌ deoxyguanosine [extracellular] | several | - | SLC29A1 or SLC29A2 | 12838422, 12006583, 14747464, 16595656, 17187757, 17279066, 7479738
transport of deoxyguanosine (cytosol to extracellular) | deoxyguanosine [extracellular] + 2 Na+ [extracellular] → deoxyguanosine [cytosol] + 2 Na+ [cytosol] | several | - | SLC28A3 | 12856181
transport of Fe2+ (cytosol to mitochondria) | Fe2+ [cytosol] → Fe2+ [mitochondria] | several | - | SLC25A37 or SLC25A28 | -
transport of N-acetylneuraminate (cytosol to nucleus) | N-acetylneuraminate [cytosol] ⇌ N-acetylneuraminate [nucleus] | several | - | - | -
transport of Fe2+ (cytosol to extracellular) | Fe2+ [extracellular] + H+ [extracellular] → Fe2+ [cytosol] + H+ [cytosol] | several | - | SLC11A1 or SLC11A2 or SLC40A1 | 14530970
transport of Fe2+ (cytosol to extracellular) | Fe2+ [cytosol] → Fe2+ [extracellular] | several | - | SLC40A1 | -
transport of zinc (cytosol to extracellular) | H+ [extracellular] + zinc [extracellular] → H+ [cytosol] + zinc [cytosol] | several | - | SLC39A14 or SLC11A2 or SLC39A8 or SLC39A5 or SLC39A6 or SLC39A3 or SLC39A1 or SLC39A4 or SLC39A2 or SLC39A10 | 14530970
transport of zinc (cytosol to extracellular) | zinc [cytosol] → zinc [extracellular] | several | - | SLC30A1 | 12748859
transport of zinc (cytosol to Golgi apparatus) | zinc [cytosol] → zinc [Golgi apparatus] | several | - | SLC30A6 or SLC30A7 | -
transport of zinc (cytosol to endoplasmic reticulum) | zinc [cytosol] ⇌ zinc [endoplasmic reticulum] | several | - | SLC39A7 | -
transport of thiamin (cytosol to extracellular) | H+ [extracellular] + thiamin [extracellular] → H+ [cytosol] + thiamin [cytosol] | several | - | SLC19A2 or SLC19A3 | 14770311
Transport of Thiamine | ATP [cytosol] + H2O [cytosol] + thiamin [cytosol] → ADP [cytosol] + H+ [cytosol] + Pi [cytosol] + thiamin [extracellular] | several | - | - | 10964259, 8254515
Thiamine Transprot (Passive - Red Blood Cell) | thiamin [extracellular] ⇌ thiamin [cytosol] | several | - | - | 21749716
Thiamine Transport in via Proton Antiport | H+ [cytosol] + thiamin [extracellular] ⇌ H+ [extracellular] + thiamin [cytosol] | several | - | SLC19A2 or SLC19A3 | -
transport of noradrenaline (cytosol to extracellular) | noradrenaline [cytosol] ⇌ noradrenaline [extracellular] | several | - | SLC22A2 or SLC22A3 or SLC29A4 or SLC22A1 | 12883891
transport of noradrenaline (cytosol to extracellular) | 2 Na+ [extracellular] + noradrenaline [extracellular] → 2 Na+ [cytosol] + noradrenaline [cytosol] | several | - | SLC6A2 or SLC6A3 | -
transport of noradrenaline (cytosol to extracellular) | 2 ATP [cytosol] + 2 H2O [cytosol] + 3 noradrenaline [cytosol] → 2 ADP [cytosol] + 2 H+ [cytosol] + 3 noradrenaline [extracellular] + 2 Pi [cytosol] | several | - | SLC18A1 or SLC18A2 | -
transport of noradrenaline (cytosol to extracellular) | Na+ [extracellular] + noradrenaline [extracellular] → Na+ [cytosol] + noradrenaline [cytosol] | several | - | SLC6A2 or SLC6A3 | -
transport of serotonin (cytosol to extracellular) | serotonin [cytosol] ⇌ serotonin [extracellular] | several | - | SLC22A2 or SLC22A3 or SLC29A4 or SLC22A1 | 12883891
transport of serotonin (cytosol to extracellular) | 2 K+ [cytosol] + 2 Na+ [extracellular] + serotonin [extracellular] → 2 K+ [extracellular] + 2 Na+ [cytosol] + serotonin [cytosol] | several | - | SLC6A4 | -
Serotonin Transport by Ent4 | H+ [extracellular] + serotonin [extracellular] ⇌ H+ [cytosol] + serotonin [cytosol] | several | - | SLC29A4 | -
transport of serotonin (cytosol to extracellular) | Na+ [extracellular] + serotonin [extracellular] → Na+ [cytosol] + serotonin [cytosol] | several | - | - | -
transport of LTD4 (cytosol to extracellular) | LTD4 [cytosol] ⇌ LTD4 [extracellular] | several | - | - | 12883891, 12856180, 11023036, 1554704, 18021224, 4553030, 793184, 8725559, 8781017, 12739169
transport of thromboxane B2 (cytosol to extracellular) | thromboxane B2 [cytosol] ⇌ thromboxane B2 [extracellular] | several | - | SLC22A10 | 12883891, 12856180, 11023036, 1554704, 18021224, 4553030, 793184, 8725559, 8781017, 12739169
transport of leukotriene A4 (cytosol to extracellular) | leukotriene A4 [cytosol] ⇌ leukotriene A4 [extracellular] | several | - | SLC22A10 | 12883891, 12856180, 11023036, 1554704, 18021224, 4553030, 793184, 8725559, 8781017, 12739169
transport of leukotriene B4 (cytosol to extracellular) | leukotriene B4 [cytosol] ⇌ leukotriene B4 [extracellular] | several | - | SLC22A10 | 12883891, 12856180, 11023036, 1554704, 18021224, 4553030, 793184, 8725559, 8781017, 12739169
transport of leukotriene F4 (cytosol to extracellular) | leukotriene F4 [cytosol] ⇌ leukotriene F4 [extracellular] | several | - | SLC22A10 | 12883891, 12856180, 11023036, 1554704, 18021224, 4553030, 793184, 8725559, 8781017, 12739169
transport of reverse triiodthyronine (cytosol to extracellular) | reverse triiodthyronine [cytosol] ⇌ reverse triiodthyronine [extracellular] | several | - | SLCO4A1 or SLCO1B1 or SLCO1C1 | 12883891, 12856180, 11023036, 1554704, 18021224, 4553030, 793184, 8725559, 8781017, 12739169
transport of prostaglandin A1 (cytosol to extracellular) | prostaglandin A1 [cytosol] ⇌ prostaglandin A1 [extracellular] | several | - | SLC22A10 | 12883891, 12856180, 11023036, 1554704, 18021224, 4553030, 793184, 8725559, 8781017, 12739169
transport of prostaglandin B1 (cytosol to extracellular) | prostaglandin B1 [cytosol] ⇌ prostaglandin B1 [extracellular] | several | - | SLC22A10 | 12883891, 12856180, 11023036, 1554704, 18021224, 4553030, 793184, 8725559, 8781017, 12739169
transport of prostaglandin B2 (cytosol to extracellular) | prostaglandin B2 [cytosol] ⇌ prostaglandin B2 [extracellular] | several | - | SLC22A10 | 12883891, 12856180, 11023036, 1554704, 18021224, 4553030, 793184, 8725559, 8781017, 12739169
transport of prostaglandin C1 (cytosol to extracellular) | prostaglandin C1 [cytosol] ⇌ prostaglandin C1 [extracellular] | several | - | SLC22A10 | 12883891, 12856180, 11023036, 1554704, 18021224, 4553030, 793184, 8725559, 8781017, 12739169
transport of prostaglandin C2 (cytosol to extracellular) | prostaglandin C2 [cytosol] ⇌ prostaglandin C2 [extracellular] | several | - | SLC22A10 | 12883891, 12856180, 11023036, 1554704, 18021224, 4553030, 793184, 8725559, 8781017, 12739169
transport of prostaglandin D1 (cytosol to extracellular) | prostaglandin D1 [cytosol] ⇌ prostaglandin D1 [extracellular] | several | - | SLC22A10 | 12883891, 12856180, 11023036, 1554704, 18021224, 4553030, 793184, 8725559, 8781017, 12739169
transport of deoxyinosine (cytosol to extracellular) | deoxyinosine [extracellular] + Na+ [extracellular] → deoxyinosine [cytosol] + Na+ [cytosol] | several | - | SLC28A2 or SLC28A3 | 12856181, 10772724
transport of deoxyinosine (cytosol to extracellular) | deoxyinosine [cytosol] → deoxyinosine [extracellular] | several | - | SLC29A1 or SLC29A2 | 12838422, 12006583, 14747464, 16595656, 17187757, 17279066, 7479738
transport of deoxyinosine (cytosol to extracellular) | deoxyinosine [extracellular] + 2 Na+ [extracellular] → deoxyinosine [cytosol] + 2 Na+ [cytosol] | several | - | SLC28A3 | 12856181
transport of sulfotaurolithocholate (cytosol to extracellular) | ATP [cytosol] + H2O [cytosol] + sulfotaurolithocholate [cytosol] → ADP [cytosol] + H+ [cytosol] + Pi [cytosol] + sulfotaurolithocholate [extracellular] | several | - | ABCC1 | 17404808
transport of sulfotaurolithocholate (cytosol to extracellular) | Na+ [extracellular] + sulfotaurolithocholate [extracellular] → Na+ [cytosol] + sulfotaurolithocholate [cytosol] | several | - | SLC10A6 | -
Release of B12 by SIMPle Diffusion | cobamide-coenzyme [cytosol] → cobamide-coenzyme [extracellular] | several | - | - | -
Transport of Adenosylcobalamin into the Intestine | cobamide-coenzyme [extracellular] → cobamide-coenzyme [cytosol] | several | - | CUBN and CBLIF and AMN | 19832808
Transport of Glycylproline by the Apical Pept1 Amino Acid Transporters | H+ [extracellular] + Glycylproline [extracellular] → H+ [cytosol] + Glycylproline [cytosol] | several | - | SLC15A1 | 7858848, 14965252, 14977407, 10330047
Transport of Glycylproline | Glycylproline [cytosol] ⇌ Glycylproline [extracellular] | several | - | - | 24870542
transport of nitrite (cytosol to extracellular) | nitrite [cytosol] ⇌ nitrite [extracellular] | several | - | - | -
Nitrite Dioxide Transport, Assumed Diffusion | H+ [extracellular] + nitrite [extracellular] ⇌ H+ [cytosol] + nitrite [cytosol] | several | - | - | -
Transport of Leucylleucine by the Apical Pept1 Amino Acid Transporters | H+ [extracellular] + Leucylleucine [extracellular] → H+ [cytosol] + Leucylleucine [cytosol] | several | - | SLC15A1 | 7858848, 14965252, 14977407, 10330047
Transport of Leucylleucine, Reversible | Leucylleucine [cytosol] ⇌ Leucylleucine [extracellular] | several | - | - | 24870542
Transport of Prolylglycine by the Apical Pept1 Amino Acid Transporters | H+ [extracellular] + L-Prolinylglycine [extracellular] → H+ [cytosol] + L-Prolinylglycine [cytosol] | several | - | SLC15A1 | 7858848, 14965252, 14977407, 10330047
Transport of Prolylglycine | L-Prolinylglycine [cytosol] ⇌ L-Prolinylglycine [extracellular] | several | - | - | 24870542
transport of N-acetylneuraminate (cytosol to lysosome) | H+ [cytosol] + N-acetylneuraminate [cytosol] ⇌ H+ [lysosome] + N-acetylneuraminate [lysosome] | several | - | SLC17A5 | -
transport of histamine (cytosol to extracellular) | 2 ATP [cytosol] + 2 H2O [cytosol] + 3 histamine [cytosol] → 2 ADP [cytosol] + 2 H+ [cytosol] + 3 histamine [extracellular] + 2 Pi [cytosol] | several | - | SLC18A1 or SLC18A2 | -
transport of D-aspartate (cytosol to extracellular) | D-aspartate [extracellular] + H+ [extracellular] + K+ [cytosol] + 3 Na+ [extracellular] → D-aspartate [cytosol] + H+ [cytosol] + K+ [extracellular] + 3 Na+ [cytosol] | several | - | SLC1A3 or SLC1A6 or SLC1A1 or SLC1A2 or SLC1A7 | -
transport of D-aspartate (cytosol to peroxisome) | D-aspartate [cytosol] ⇌ D-aspartate [peroxisome] | several | - | PXMP2 | 19352492
D-Aspartate Transport, Extracellular | D-aspartate [cytosol] ⇌ D-aspartate [extracellular] | several | - | - | -
Transport of Vitamin K into Lymph | phylloquinone [cytosol] → phylloquinone [extracellular] | several | - | - | 18841274
transport of phylloquinone (cytosol to extracellular) | ATP [cytosol] + H2O [cytosol] + phylloquinone [extracellular] → ADP [cytosol] + H+ [cytosol] + phylloquinone [cytosol] + Pi [cytosol] | several | - | - | -
transport of calcitriol (cytosol to nucleus) | calcitriol [cytosol] ⇌ calcitriol [nucleus] | several | - | - | 16374421
transport of LTD4 (cytosol to endoplasmic reticulum) | LTD4 [cytosol] ⇌ LTD4 [endoplasmic reticulum] | several | - | - | -
transport of leukotriene A4 (cytosol to endoplasmic reticulum) | leukotriene A4 [cytosol] ⇌ leukotriene A4 [endoplasmic reticulum] | several | - | - | -
transport of leukotriene B4 (cytosol to endoplasmic reticulum) | leukotriene B4 [cytosol] ⇌ leukotriene B4 [endoplasmic reticulum] | several | - | - | -
transport of D-proline (cytosol to lysosome) | D-proline [cytosol] + H+ [cytosol] ⇌ D-proline [lysosome] + H+ [lysosome] | several | - | SLC36A1 | -
transport of D-proline (cytosol to extracellular) | D-proline [extracellular] + H+ [extracellular] → D-proline [cytosol] + H+ [cytosol] | several | - | SLC36A1 | -
D-Proline Transport, Extracellular | D-proline [cytosol] ⇌ D-proline [extracellular] | several | - | - | -
transport of etiocholanolone (cytosol to endoplasmic reticulum) | etiocholanolone [cytosol] ⇌ etiocholanolone [endoplasmic reticulum] | several | - | - | -
Transport of 3Alpha-Hydroxy-5Beta-Androstan-17-One, Endoplasmatic Reticulum | ATP [cytosol] + etiocholanolone [endoplasmic reticulum] + H2O [cytosol] → ADP [cytosol] + etiocholanolone [cytosol] + H+ [cytosol] + Pi [cytosol] | several | - | - | 15290871
transport of etiocholanolone (cytosol to extracellular) | etiocholanolone [cytosol] ⇌ etiocholanolone [extracellular] | several | - | - | -
Transport of 3Alpha-Hydroxy-5Beta-Androstan-17-One, Extracellular | ATP [cytosol] + etiocholanolone [cytosol] + H2O [cytosol] → ADP [cytosol] + etiocholanolone [extracellular] + H+ [cytosol] + Pi [cytosol] | several | - | ABCB1 | 15290871
transport of D-ornithine (cytosol to peroxisome) | D-ornithine [cytosol] ⇌ D-ornithine [peroxisome] | several | - | PXMP2 | 19352492
Transport of Ornithine, Peroxisomal | D-ornithine [peroxisome] + H+ [cytosol] ⇌ D-ornithine [cytosol] + H+ [peroxisome] | several | - | - | 12807890